# Cardiolipin Biosynthesis CL(20:5(5Z,8Z,11Z,14Z,17Z)/22:5(7Z,10Z,13Z,16Z,19Z)/20:4(5Z,8Z,11Z,14Z)/18:4(6Z,9Z,12Z,15Z)) (SMP0255107)

Organism: Homo sapiens
Category: Metabolite Pathway / Metabolic

## Summary
Cardiolipin (CL) is an important component of the inner mitochondrial membrane where it constitutes about 20% of the total lipid composition. It is essential for the optimal function of numerous enzymes that are involved in mitochondrial energy metabolism (Wikipedia). Cardiolipin biosynthesis occurs mainly in the mitochondria, but there also exists an alternative synthesis route for CDP-diacylglycerol that takes place in the endoplasmic reticulum. This second route may supplement this pathway. All membrane-localized enzymes are coloured dark green in the image. First, dihydroxyacetone phosphate (or glycerone phosphate) from glycolysis is used by the cytosolic enzyme glycerol-3-phosphate dehydrogenase [NAD(+)] to synthesize sn-glycerol 3-phosphate. Second, the mitochondrial outer membrane enzyme glycerol-3-phosphate acyltransferase esterifies an acyl-group to the sn-1 position of sn-glycerol 3-phosphate to form 1-acyl-sn-glycerol 3-phosphate (lysophosphatidic acid or LPA). Third, the enzyme 1-acyl-sn-glycerol-3-phosphate acyltransferase converts LPA into phosphatidic acid (PA or 1,2-diacyl-sn-glycerol 3-phosphate) by esterifying an acyl-group to the sn-2 position of the glycerol backbone. PA is then transferred to the inner mitochondrial membrane to continue cardiolipin synthesis. Fourth, magnesium-dependent phosphatidate cytidylyltransferase catalyzes the conversion of PA into CDP-diacylglycerol. Fifth, CDP-diacylglycerol--glycerol-3-phosphate 3-phosphatidyltransferase synthesizes phosphatidylglycerophosphate (PGP). Sixth, phosphatidylglycerophosphatase and protein-tyrosine phosphatase dephosphorylates PGP to form phosphatidylglycerol (PG). Last, cardiolipin synthase catalyzes the synthesis of cardiolipin by transferring a phosphatidyl group from a second CDP-diacylglycerol to PG. It requires a divalent metal cation cofactor.

## Proteins
Glycerol-3-phosphate dehydrogenase [NAD(+)], cytoplasmic (GPD1, P21695); 1-Acyl-sn-glycerol-3-phosphate acyltransferase epsilon (AGPAT5, Q9NUQ2); Phosphatidate cytidylyltransferase 2 (CDS2, O95674); CDP-diacylglycerol--glycerol-3-phosphate 3-phosphatidyltransferase, mitochondrial (PGS1, Q32NB8); Phosphatidylglycerophosphatase and protein-tyrosine phosphatase 1 (PTPMT1, Q8WUK0); Cardiolipin synthase (CRLS1, Q9UJA2); Glycerol-3-phosphate acyltransferase

## Genes in the diagram
GPAM

## Metabolites
Clupanodonoyl-CoA; Coenzyme A; Cytidine monophosphate; Cytidine triphosphate; Dihydroxyacetone phosphate; Eicosapentaenoyl-CoA; Glycerol 3-phosphate; Hydrogen Ion; LysoPA(20:5(5Z,8Z,11Z,14Z,17Z)/0:0); NAD; NADH; PA(20:5(5Z,8Z,11Z,14Z,17Z)/22:5(7Z,10Z,13Z,16Z,19Z)); PG(16:0/16:0); Phosphate; Pyrophosphate; Water

## Reactions among these elements
1. Dihydroxyacetone phosphate + NADH => Glycerol 3-phosphate + NAD; enzyme: Glycerol-3-phosphate dehydrogenase [NAD(+)], cytoplasmic (GPD1)
2. Eicosapentaenoyl-CoA + Glycerol 3-phosphate => Coenzyme A + LysoPA(20:5(5Z,8Z,11Z,14Z,17Z)/0:0); enzyme: Glycerol-3-phosphate acyltransferase (GPAM)
3. LysoPA(20:5(5Z,8Z,11Z,14Z,17Z)/0:0) + Clupanodonoyl-CoA => Coenzyme A + PA(20:5(5Z,8Z,11Z,14Z,17Z)/22:5(7Z,10Z,13Z,16Z,19Z)); enzyme: 1-Acyl-sn-glycerol-3-phosphate acyltransferase epsilon

## References
PMID 16678169, PMID 21173190, PMID 22409430, PMID 16460752, PMID 24549054, PMID 7772607, PMID 14702039, PMID 17974005